AGORA2 Lactobacillus vaginalis ATCC 49540, a genome-scale metabolic model of Lactobacillus vaginalis ATCC 49540: subsystems with one or two reactions
Reactions are grouped by the subsystem they have in other AGORA2 strains.

Benzoate degradation
1. 4-oxalocrotonate tautomerase (2HMCOXT), EC 5.3.2.6
   2-Hydroxymuconate <=> 4-Oxalocrotonate  (cytoplasm)
   Genes: g.2018.peg.961
2. 4-carboxymuconolactone decarboxylase (CMLDC), EC 4.1.1.44
   2-Carboxy-2,5-dihydro-5-oxofuran-2-acetate + H+ => 5-Oxo-4,5-dihydrofuran-2-acetate + CO2  (cytoplasm)
   Genes: g.2018.peg.1076

Tyrosine metabolism
1. 3, 4-Dihydroxyphenylethyleneglycol:NAD+ Oxidoreductase (34DHOXPEGOX), EC 1.1.1.1
   3,4-Dihydroxymandelaldehyde + H+ + NADH <=> 3,4-Dihydroxyphenylethyleneglycol + NAD+  (cytoplasm)
   Genes: g.2018.peg.280 or g.2018.peg.302 or g.2018.peg.266 or g.2018.peg.21 or g.2018.peg.513 or g.2018.peg.892 or g.2018.peg.315
2. Tyrosine Transaminase (TYRTA), EC 2.6.1.1, 2.6.1.5, 2.6.1.57, 2.6.1.9
   2-Oxoglutarate + L-tyrosine <=> 3-(4-hydroxyphenyl)pyruvate + L-glutamate  (cytoplasm)
   Genes: 525366.3.1191_18.peg or 525366.3.617_18.peg or 525366.3.622_21.peg or 525366.3.85_21.peg

Beta-alanine metabolism
1. Aminobutyraldehyde Dehydrogenase (ABUTD), EC 1.2.1.-, 1.2.1.19, 1.2.1.3
   4-Aminobutanal + H2O + NAD+ => 4-Aminobutanoate + 2 H+ + NADH  (cytoplasm)
   Genes: g.2018.peg.1226

Tryptophan metabolism
1. Acetyl Coenzyme A C-Acetyltransferase (ACACT1r), EC 2.3.1.9
   2 Acetyl-CoA <=> Acetoacetyl-CoA + CoA  (cytoplasm)
   Genes: g.2018.peg.1682 or g.2018.peg.1682

Glutathione metabolism
1. Alanyl Aminopeptidase (Cys-Gly) (AMPTASECG), EC 3.4.11.1, 3.4.11.2, 3.4.11.23, 3.4.13.-, 3.4.13.18
   L-cysteinylglycine + H2O => L-cysteine + Glycine  (cytoplasm)
   Genes: g.2018.peg.1371 or g.2018.peg.419
2. Gamma-Glutamylcysteine Synthetase (GLUCYS), EC 6.3.2.2
   ATP + L-cysteine + L-glutamate => ADP + gamma-L-Glutamyl-L-cysteine + H+ + phosphate  (cytoplasm)
   Genes: g.2018.peg.1131 or g.2018.peg.85

Biotin metabolism
1. biotin-carboxyl-carrier-protein:carbon-dioxide ligase (ADP-forming) (BTNCLi)
   Holocarboxylase (biotin covalent bound to Lys residue of apoC) + ATP + Bicarbonate => ADP + Carboxybiotin-carboxyl-carrier protein + H+ + phosphate  (cytoplasm)
   Genes: g.2018.peg.1222 and unknown genes and g.2018.peg.1648
2. Biotinidase (Biotin) (BTND1), EC 3.5.1.12
   Biocytin + H2O => Biotin + L-lysine  (cytoplasm)
   Genes: g.2018.peg.1064 or g.2018.peg.1685

Heme synthesis
1. Ferrochelatase, Cytosol (FCLTc)
   Fe2+ + Protoporphyrin => 2 H+ + Protoheme  (cytoplasm)
   Genes: g.2018.peg.942

Histidine metabolism
1. formimidoylglutamase (FGLU), EC 3.5.3.8
   N-Formimidoyl-L-glutamate + H2O + H+ => Formamide + L-glutamate  (cytoplasm)
   Genes: g.2018.peg.1278
2. Histidine Decarboxylase (HISDC), EC 4.1.1.22, 4.1.1.28
   H+ + L-histidine => CO2 + Histamine  (cytoplasm)
   Genes: g.2018.peg.1310

Heparan sulfate degradation
1. B-galactosidase (Lactulose) (GALASE_LACTL)
   H2O + Lactulose => D-Fructose + D-Galactose  (cytoplasm)
   Genes: 525366.3.1272_13.peg or 525366.3.1273_14.peg

tRNA Charging
1. Glutamyl-tRNA synthetase (GLUTRS), EC 6.1.1.17
   ATP + L-glutamate + tRNA (Glu) => AMP + L-Glutamyl-tRNA(Glu) + Diphosphate  (cytoplasm)
   Genes: g.2018.peg.736

Selenoamino acid metabolism
1. Cystathionine Gamma-Lyase (HMR_7137), EC 4.4.1.1
   H2O + selenomethionine <=> 2-Oxobutanoate + Methaneselenol + Ammonium  (cytoplasm)
   Genes: 525366.3.1276.peg or 525366.3.1559.peg

Phenylalanine metabolism
1. L-arogenate:2-oxoglutarate aminotransferase (LARGNAT), EC 2.6.1.57
   L-Arogenate + Oxaloacetate <=> L-aspartate + Prephenate  (cytoplasm)
   Genes: 525366.3.1191_18.peg or 525366.3.617_18.peg or 525366.3.622_21.peg or 525366.3.85_21.peg
2. Phenylalanine Transaminase (PHETA1), EC 2.6.1.1, 2.6.1.42, 2.6.1.5, 2.6.1.57, 2.6.1.58, 2.6.1.9
   2-Oxoglutarate + L-phenylalanine <=> L-glutamate + keto-phenylpyruvate  (cytoplasm)
   Genes: 525366.3.1191_18.peg or 525366.3.617_18.peg or 525366.3.622_21.peg or 525366.3.85_21.peg

Unassigned
1. Oxaloacetate Decarboxylase (OAADC), EC 1.1.1.38, 1.1.1.40, 4.1.1.-, 4.1.1.3
   H+ + Oxaloacetate => CO2 + Pyruvate  (cytoplasm)
   Genes: g.2018.peg.1189

Oxidative phosphorylation
1. Inorganic Diphosphatase (PPA), EC 3.6.1.1
   H2O + Diphosphate => H+ + 2 phosphate  (cytoplasm)
   Genes: g.2018.peg.1317

Vitamin A metabolism
1. Retinol Dehydrogenase (All-Trans) (RDH1), EC 1.1.1.1, 1.1.1.105
   NAD+ + All-trans-Retinol <=> H+ + NADH + All-trans-Retinal  (cytoplasm)
   Genes: g.2018.peg.302 or g.2018.peg.280 or g.2018.peg.266 or g.2018.peg.21 or g.2018.peg.315 or g.2018.peg.513 or g.2018.peg.892

Lipoate metabolism
1. RE1944 (RE1944C), EC 2.3.1.65
   ATP + Lipoate <=> lipoyl-AMP(1-) + Diphosphate  (cytoplasm)
   Genes: g.2018.peg.1283 or g.2018.peg.1019 or g.2018.peg.1599 or g.2018.peg.1021

Carbon fixation in photosynthetic organisms
1. Sedoheptulose 1,7-bisphosphate 1-phosphohydrolase (S17BPH)
   H2O + Sedoheptulose 1,7-bisphosphate => phosphate + Sedoheptulose 7-phosphate  (cytoplasm)
   Genes: g.2018.peg.1429

ROS detoxification
1. hydrogen peroxide reductase (thioredoxin) (THIORDXi), EC 1.11.1.7
   Hydrogen peroxide + Reduced thioredoxin => 2 H2O + Oxidized thioredoxin  (cytoplasm)
   Genes: g.2018.peg.925 or g.2018.peg.20

Others
1. Peptide-methionine thioredoxin-disulfide S-oxidoreductase (TRDOXOX)
   H2O + Peptide-L-methionine + Oxidized thioredoxin <=> Peptide-L-methionine (R)-S-oxide + Reduced thioredoxin  (cytoplasm)
   Genes: g.2018.peg.1546

Sulfur metabolism
1. Thioredoxin reductase (EC 1.8.1.9) (TRDRr)
   H+ + NADPH + Oxidized thioredoxin <=> NADP+ + Reduced thioredoxin  (cytoplasm)
   Genes: g.2018.peg.365 or g.2018.peg.1208
2. Thiosulfate thiol sulfurtransferase (TSULST)
   2 Reduced glutathione + thiosulfate(2-) <=> Oxidized glutathione + Hydrogen sulfide + Sulfite  (cytoplasm)
   Genes: g.2018.peg.332 or g.2018.peg.1409

CoA catabolism
1. ATP:Pantothenate 4-Phosphotransferase (r0679), EC 2.7.1.33
   N-[(R)-pantothenoyl]-L-cysteinate + ATP <=> N-((R)-4-Phosphopantothenoyl)-L-cysteine + ADP + H+  (cytoplasm)
   Genes: g.2018.peg.235

Bile acid synthesis
1. Alcohol Dehydrogenase Bile Acid Biosynthesis (r0739)
   NAD+ + 5beta-cholestane-3alpha,7alpha,26-triol <=> H+ + NADH + 3alpha,7alpha-dihydroxy-5beta-cholestan-26-al  (cytoplasm)
   Genes: g.2018.peg.21 or g.2018.peg.315 or g.2018.peg.513 or g.2018.peg.892 or g.2018.peg.302 or g.2018.peg.280 or g.2018.peg.266

Transport
1. Transport of 2-Succinyl-6-hydroxy-2,4-cyclohexadiene-1-carboxylate, hypothetical reaction (t2SHCHC)
   2-Succinyl-6-hydroxy-2,4-cyclohexadiene-1-carboxylate [extracellular] <=> 2-Succinyl-6-hydroxy-2,4-cyclohexadiene-1-carboxylate [cytoplasm]